One subsystem of Path2Models BMID000000142060, a genome-scale metabolic model of Streptococcus pyogenes Alab49: 7 reactions and 7 genes.
The model assigns no subsystems; reactions are grouped by the KEGG pathway of their KEGG reaction, so a group may be only a fragment of its pathway. Arrows are two-way because the pipeline did not curate directions.

1. ATP:D-glucose 6-phosphotransferase, EC 2.7.1.1, 2.7.1.2
   H(+) + beta-D-glucose 6-phosphate(2-) + ADP ⇌ ATP + D-glucopyranose  (intracellular)
   Genes: SPYALAB49_001239

2. 1D-myo-Inositol 3-phosphate phosphohydrolase, EC 3.1.3.25
   H2O + 1D-myo-inositol 3-phosphate(2-) ⇌ myo-inositol + phosphate  (intracellular)
   Genes: SPYALAB49_000948

3. dTDP-6-deoxy-L-talose:NADP+ 4-oxidoreductase, EC 1.1.1.133, 1.1.1.134
   H(+) + dTDP-4-dehydro-6-deoxy-L-mannose(2-) + NADPH ⇌ NADP(+) + dTDP-6-deoxy-beta-L-mannose  (intracellular)
   Genes: SPYALAB49_000631

4. dTDP-4-dehydro-6-deoxy-D-glucose 3,5-epimerase, EC 5.1.3.13
   dTDP-4-dehydro-6-deoxy-L-mannose(2-) ⇌ dTDP-4-dehydro-6-deoxy-alpha-D-glucose  (intracellular)
   Genes: SPYALAB49_000764

5. dTDPglucose 4,6-hydro-lyase, EC 4.2.1.46
   H2O + dTDP-4-dehydro-6-deoxy-alpha-D-glucose ⇌ dTDP-alpha-D-glucose  (intracellular)
   Genes: SPYALAB49_000765

6. dTTP:alpha-D-glucose-1-phosphate thymidylyltransferase, EC 2.7.7.24, 2.7.7.33
   H(+) + diphosphate(3-) + dTDP-alpha-D-glucose ⇌ H(+) + dTTP(3-) + alpha-D-glucose 1-phosphate(2-)  (intracellular)
   Genes: SPYALAB49_000763

7. alpha-D-Glucose 1-phosphate 1,6-phosphomutase, EC 5.4.2.2, 5.4.2.5
   beta-D-glucose 6-phosphate(2-) ⇌ alpha-D-glucose 1-phosphate(2-)  (intracellular)
   Genes: SPYALAB49_000929

Subsystem: Streptomycin biosynthesis